One subsystem of KBase model GCF_001854245.1, a genome-scale metabolic model of Desulfococcus multivorans: 5 reactions and 10 genes.
The model file names no subsystems; reactions are grouped by the subsystem or pathway that their identifiers have in BiGG, VMH, KEGG or MetaCyc, so a group may be only a fragment of its pathway.

1. ATP:propanoate adenylyltransferase, EC 6.2.1.1, 6.2.1.17
   PPi + Propionyladenylate => ATP + Propionate  (cytosol)
   Genes: dmul_RS07715 and dmul_RS05415 and dmul_RS05335 and dmul_RS11575 and dmul_RS10695 and dmul_RS05330 and dmul_RS09435

2. Propanoate:CoA ligase (ADP-forming), EC 6.2.1.13
   ATP + CoA + Propionate <=> ADP + Phosphate + Propionyl-CoA  (cytosol)
   Genes: (dmul_RS09435 and dmul_RS07715 and dmul_RS05335 and dmul_RS11575 and dmul_RS10695 and dmul_RS05330 and dmul_RS05415) or dmul_RS17195

3. Propionyladenylate:CoA propionyltransferase, EC 6.2.1.1, 6.2.1.17
   CoA + Propionyladenylate => AMP + H+ + Propionyl-CoA  (cytosol)
   Genes: dmul_RS09435 and dmul_RS07715 and dmul_RS05335 and dmul_RS11575 and dmul_RS10695 and dmul_RS05330 and dmul_RS05415

4. Acetoacetyl-CoA:acetate CoA-transferase, EC 2.8.3.-, 2.8.3.8
   Acetate + Acetoacetyl-CoA <=> Acetyl-CoA + Acetoacetate  (cytosol)
   Genes: dmul_RS13095 and dmul_RS12065

5. (S)-methylmalonyl-CoA carboxy-lyase (propanoyl-CoA-forming), EC 4.1.1.41, 4.1.1.94, 7.2.4.3
   H+ + D-methylmalonyl-CoA => CO2 + Propionyl-CoA  (cytosol)

Genes: dmul_RS07715, dmul_RS05415, dmul_RS05335, dmul_RS11575, dmul_RS10695, dmul_RS05330, dmul_RS09435, dmul_RS17195, dmul_RS13095, dmul_RS12065

Subsystem: Propanoate metabolism